One subsystem of Lactobacillus rhamnosus strain Lrh43 (Tjmoutinho/Lactobacillus), a genome-scale metabolic model of Lacticaseibacillus rhamnosus: 20 reactions and 24 genes.
The model file names no subsystems; reactions are grouped by the subsystem or pathway that their identifiers have in BiGG, VMH, KEGG or MetaCyc, so a group may be only a fragment of its pathway.

1. ATP:L-aspartate 4-phosphotransferase, EC 2.7.2.4
   ATP + L-Aspartate <-> ADP + 4-Phospho-L-aspartate  (cytosol)
   Genes: 47715_._175_._peg_._1846 or 47715_._175_._peg_._376 or 47715_._175_._peg_._56

2. L-Aspartate-4-semialdehyde:NADP+ oxidoreductase (phosphorylating), EC 1.2.1.11
   NADPH + H+ + 4-Phospho-L-aspartate -> NADP + Phosphate + L-Aspartate4-semialdehyde  (cytosol)
   Genes: 47715_._175_._peg_._1844 or 47715_._175_._peg_._1844

3. L-Homoserine:NAD+ oxidoreductase, EC 1.1.1.3
   NAD + L-Homoserine <-> NADH + H+ + L-Aspartate4-semialdehyde  (cytosol)
   Genes: 47715_._175_._peg_._57 or 47715_._175_._peg_._57

4. L-Homoserine:NADP+ oxidoreductase, EC 1.1.1.3
   NADP + L-Homoserine <-> NADPH + H+ + L-Aspartate4-semialdehyde  (cytosol)
   Genes: 47715_._175_._peg_._57 or 47715_._175_._peg_._57

5. ATP:(R)-glycerate 3-phosphotransferase, EC 2.7.1.31
   ATP + Glycerate <-> ADP + H+ + 3-Phosphoglycerate  (cytosol)
   Genes: 47715_._175_._peg_._1674 or 47715_._175_._peg_._2543

6. 3-Phospho-D-glycerate:NAD+ 2-oxidoreductase, EC 1.1.1.95
   NAD + 3-Phosphoglycerate <-> NADH + H+ + 3-Phosphonooxypyruvate  (cytosol)
   Genes: 47715_._175_._peg_._2116 or 47715_._175_._peg_._2323 or 47715_._175_._peg_._3242

7. D-Glycerate:NADP+ 2-oxidoreductase, EC 1.1.1.79, 1.1.1.81
   NADP + Glycerate <-> NADPH + H+ + Hydroxypyruvate  (cytosol)
   Genes: 47715_._175_._peg_._718 or 47715_._175_._peg_._718

8. D-Glycerate:NAD+ 2-oxidoreductase, EC 1.1.1.26, 1.1.1.29, 1.1.1.81
   NAD + Glycerate <-> NADH + H+ + Hydroxypyruvate  (cytosol)
   Genes: 47715_._175_._peg_._718 or 47715_._175_._peg_._718 or 47715_._175_._peg_._718

9. ATP:L-homoserine O-phosphotransferase, EC 2.7.1.39
   ATP + L-Homoserine <-> ADP + H+ + O-Phospho-L-homoserine  (cytosol)
   Genes: 47715_._175_._peg_._3219

10. O-phospho-L-homoserine phosphate-lyase (adding water;L-threonine-forming), EC 4.2.3.1, 4.2.99.2
   H2O + O-Phospho-L-homoserine -> Phosphate + L-Threonine  (cytosol)
   Genes: 47715_._175_._peg_._3220

11. rxn12191, EC 1.1.1.-, 1.1.1.1
   NADP + Choline <-> NADPH + H+ + Betaine aldehyde  (cytosol)
   Genes: 47715_._175_._peg_._2788 or 47715_._175_._peg_._948

12. choline dehydrogenase, EC 1.1.1.1
   NAD + Choline <-> NADH + H+ + Betaine aldehyde  (cytosol)
   Genes: 47715_._175_._peg_._2788 or 47715_._175_._peg_._948

13. L-cystathionine cysteine-lyase (deaminating; 2-oxobutanoate-forming), EC 4.4.1.1
   H2O + Cystathionine -> NH3 + L-Cysteine + 2-Oxobutyrate  (cytosol)
   Genes: 47715_._175_._peg_._2690

14. S-Adenosyl-L-methionine:glycine N-methyltransferase, EC 2.1.1.156, 2.1.1.162, 2.1.1.20
   S-Adenosyl-homocysteine + H+ + Sarcosine -> S-Adenosyl-L-methionine + Glycine  (cytosol)

15. 5,10-Methylenetetrahydrofolate:glycine hydroxymethyltransferase, EC 2.1.2.1
   H2O + Glycine + 5-10-Methylenetetrahydrofolate <-> L-Serine + Tetrahydrofolate  (cytosol)
   Genes: 47715_._175_._peg_._540

16. L-serine ammonia-lyase, EC 4.2.1.13, 4.3.1.17, 4.3.1.19
   L-Serine -> NH3 + Pyruvate  (cytosol)
   Genes: 47715_._175_._peg_._130 and 47715_._175_._peg_._2077

17. L-serine hydro-lyase [adding 1-C-(indol-3-yl)glycerol 3-phosphate; L-tryptophan and glyceraldehyde-3-phosphate-forming], EC 4.2.1.20
   L-Serine + Indoleglycerol phosphate -> H2O + L-Tryptophan + Glyceraldehyde3-phosphate  (cytosol)
   Genes: 47715_._175_._peg_._2742 and 47715_._175_._peg_._2743

18. S-aminomethyldihydrolipoylprotein:(6S)-tetrahydrofolate aminomethyltransferase (ammonia-forming), EC 2.1.2.10
   Tetrahydrofolate + S-Aminomethyldihydrolipoylprotein -> NH3 + 5-10-Methylenetetrahydrofolate + Dihydrolipolprotein  (cytosol)
   Genes: 47715_._175_._peg_._3226 or 47715_._175_._peg_._691

19. dihydrolipoylprotein:NAD+ oxidoreductase, EC 1.8.1.4
   NAD + Dihydrolipolprotein <-> NADH + H+ + Lipoylprotein  (cytosol)
   Genes: 47715_._175_._peg_._3226 or 47715_._175_._peg_._3226

20. L-Arginine:glycine amidinotransferase, EC 2.1.4.1
   Glycine + L-Arginine <-> Ornithine + Glycocyamine  (cytosol)
   Genes: 47715_._175_._peg_._2420

Subsystem: Glycine, serine and threonine metabolism